Pathway: Nucleotide metabolism - Neisseria arctica
KEGG pathway naw01232
Organism: Neisseria arctica (Prokaryotes > Bacteria > Betaproteobacteria > Neisseria)
The steps and any description are KEGG's general ones. This genome's genes are matched to them by orthology.
Class: Pathway map

[Deoxyribonucleotide biosynthesis, ADP/GDP/CDP/UDP => dATP/dGTP/dCTP/dUTP (module M00053, complete in this genome)]
Step 1: ADP => dADP. dADP + Thioredoxin disulfide + H2O <=> Thioredoxin + ADP (R02017, EC 1.17.4.1). Catalysed by ribonucleoside-diphosphate reductase alpha chain: nrdA (LVJ86_04775); ribonucleoside-diphosphate reductase beta chain: nrdB (LVJ86_04780).
Step 2: dADP <=> dATP. ATP + dADP <=> ADP + dATP (R01137, EC 2.7.4.6). Catalysed by nucleoside-diphosphate kinase: ndk (LVJ86_04730).
Step 3: New starting compound: GDP => dGDP. dGDP + Thioredoxin disulfide + H2O <=> GDP + Thioredoxin (R02019, EC 1.17.4.1). Catalysed by ribonucleoside-diphosphate reductase alpha chain: nrdA; ribonucleoside-diphosphate reductase beta chain: nrdB.
Step 4: dGDP <=> dGTP. ATP + dGDP <=> ADP + dGTP (R01857, EC 2.7.4.6). Catalysed by nucleoside-diphosphate kinase: ndk.
Step 5: New starting compound: CDP => dCDP. dCDP + Thioredoxin disulfide + H2O <=> Thioredoxin + CDP (R02024, EC 1.17.4.1). Catalysed by ribonucleoside-diphosphate reductase alpha chain: nrdA; ribonucleoside-diphosphate reductase beta chain: nrdB.
Step 6: dCDP <=> dCTP. ATP + dCDP <=> ADP + dCTP (R02326, EC 2.7.4.6). Catalysed by nucleoside-diphosphate kinase: ndk.
Step 7: New starting compound: UDP <=> dUDP. dUDP + Thioredoxin disulfide + H2O <=> Thioredoxin + UDP (R02018, EC 1.17.4.1). Catalysed by ribonucleoside-diphosphate reductase alpha chain: nrdA; ribonucleoside-diphosphate reductase beta chain: nrdB.
Step 8: dUDP <=> dUTP. ATP + dUDP <=> ADP + dUTP (R02331, EC 2.7.4.6). Catalysed by nucleoside-diphosphate kinase: ndk.

[Pyrimidine deoxyribonucleotide biosynthesis, UDP => dTTP (module M00938, complete in this genome)]
Step 1: UDP <=> dUDP. Reaction R02018 (nrdA, nrdB), as in step 7 of module M00053.
Step 2: dUDP <=> dUTP. Reaction R02331 (ndk), as in step 8 of module M00053.
Step 3: dUTP => dUMP. dUTP + H2O <=> dUMP + Diphosphate (R02100, EC 3.6.1.23). Catalysed by dUTP diphosphatase: dut (LVJ86_06035).
Step 4: dUMP => dTMP. dUMP + 5,10-Methylenetetrahydrofolate <=> Dihydrofolate + dTMP (R02101, EC 2.1.1.45). Catalysed by thymidylate synthase: LVJ86_08095.
Step 5: dTMP => dTDP. ATP + dTMP <=> ADP + dTDP (R02094, EC 2.7.4.9). Catalysed by dTMP kinase: tmk (LVJ86_03900).
Step 6: dTDP <=> dTTP. ATP + dTDP <=> ADP + dTTP (R02093, EC 2.7.4.6). Catalysed by nucleoside-diphosphate kinase: ndk.

[Guanine ribonucleotide biosynthesis, IMP => GDP,GTP (module M00050, complete in this genome)]
Step 1: IMP => Xanthosine 5'-phosphate. IMP + NAD+ + H2O <=> Xanthosine 5'-phosphate + NADH + H+ (R01130, EC 1.1.1.205). Catalysed by IMP dehydrogenase: guaB (LVJ86_02220).
Step 2: Xanthosine 5'-phosphate => GMP. ATP + Xanthosine 5'-phosphate + Ammonia <=> AMP + Diphosphate + GMP (R01230, EC 6.3.5.2). Catalysed by GMP synthase (glutamine-hydrolysing): guaA (LVJ86_06320). Alternatively: ATP + Xanthosine 5'-phosphate + L-Glutamine + H2O <=> AMP + Diphosphate + GMP + L-Glutamate (R01231, EC 6.3.5.2). Catalysed by GMP synthase (glutamine-hydrolysing): guaA.
Step 3: GMP <=> GDP. ATP + GMP <=> ADP + GDP (R00332, EC 2.7.4.8). Catalysed by guanylate kinase: gmk (LVJ86_07345).
Step 4: GDP <=> GTP. ATP + GDP <=> ADP + GTP (R00330, EC 2.7.4.6). Catalysed by nucleoside-diphosphate kinase: ndk.

[Pyrimidine ribonucleotide biosynthesis, UMP => UDP/UTP,CDP/CTP (module M00052, complete in this genome)]
Step 1: UMP <=> UDP. ATP + UMP <=> ADP + UDP (R00158, EC 2.7.4.22). Catalysed by uridylate kinase: pyrH (LVJ86_10500).
Step 2: UDP <=> UTP. ATP + UDP <=> ADP + UTP (R00156, EC 2.7.4.6). Catalysed by nucleoside-diphosphate kinase: ndk.
Step 3: UTP => CTP. ATP + UTP + Ammonia <=> ADP + Orthophosphate + CTP (R00571, EC 6.3.4.2). Catalysed by CTP synthase: LVJ86_06255. Alternatively: ATP + UTP + L-Glutamine + H2O <=> ADP + Orthophosphate + CTP + L-Glutamate (R00573, EC 6.3.4.2). Catalysed by CTP synthase: LVJ86_06255.
Step 4: CTP <=> CDP. ATP + CDP <=> ADP + CTP (R00570, EC 2.7.4.6). Catalysed by nucleoside-diphosphate kinase: ndk.

[Adenine ribonucleotide biosynthesis, IMP => ADP,ATP (module M00049, complete in this genome)]
Step 1: IMP => N6-(1,2-Dicarboxyethyl)-AMP. GTP + IMP + L-Aspartate <=> GDP + Orthophosphate + N6-(1,2-Dicarboxyethyl)-AMP (R01135, EC 6.3.4.4). Catalysed by adenylosuccinate synthase: LVJ86_04860.
Step 2: N6-(1,2-Dicarboxyethyl)-AMP => AMP. N6-(1,2-Dicarboxyethyl)-AMP <=> Fumarate + AMP (R01083, EC 4.3.2.2). Catalysed by adenylosuccinate lyase: purB (LVJ86_00295).
Step 3: AMP <=> ADP. ATP + AMP <=> 2 ADP (R00127, EC 2.7.4.3). Catalysed by adenylate kinase: adk (LVJ86_08475).
Step 4: ADP <=> ATP. ATP + NDP <=> ADP + Nucleoside triphosphate (R00331, EC 2.7.4.6). Catalysed by nucleoside-diphosphate kinase: ndk.

[Adenine ribonucleotide degradation, AMP => Urate (module M00958, partly present)]
Step 1: AMP => IMP. Reaction R00181. No gene is listed for this step.
Step 2: IMP => Inosine. IMP + H2O <=> Inosine + Orthophosphate (R01126, EC 3.1.3.5). Catalysed by 5'/3'-nucleotidase: surE (LVJ86_04005).
Step 3: From the substrate of step 1: AMP => Adenosine. AMP + H2O <=> Adenosine + Orthophosphate (R00183, EC 3.1.3.5). Catalysed by 5'/3'-nucleotidase: surE.
Step 4: Adenosine => Inosine. Adenosine + H2O <=> Inosine + Ammonia (R01560, EC 3.5.4.4). Catalysed by purine-nucleoside/S-methyl-5'-thioadenosine phosphorylase / adenosine deaminase: pgeF (LVJ86_02140).
Step 5: Inosine <=> Hypoxanthine. Inosine + Orthophosphate <=> Hypoxanthine + alpha-D-Ribose 1-phosphate (R01863, EC 2.4.2.1). Catalysed by purine-nucleoside/S-methyl-5'-thioadenosine phosphorylase / adenosine deaminase: pgeF; purine/pyrimidine-nucleoside phosphorylase: LVJ86_07190.
Step 6: Hypoxanthine => Xanthine. Reaction R01768 or R01769. No gene is listed for this step.
Step 7: Xanthine => Urate. Reaction R02103 or R02107. No gene is listed for this step.

[Guanine ribonucleotide degradation, GMP => Urate (module M00959, partly present)]
Step 1: GMP => Guanosine. GMP + H2O <=> Guanosine + Orthophosphate (R01227, EC 3.1.3.5). Catalysed by 5'/3'-nucleotidase: surE.
Step 2: Guanosine <=> Guanine. Guanosine + Orthophosphate <=> Guanine + alpha-D-Ribose 1-phosphate (R02147, EC 2.4.2.1). Catalysed by purine-nucleoside/S-methyl-5'-thioadenosine phosphorylase / adenosine deaminase: pgeF; purine/pyrimidine-nucleoside phosphorylase: LVJ86_07190.
Step 3: Guanine => Xanthine. Reaction R01676. No gene is listed for this step.
Step 4: Xanthine => Urate. Reaction R02103 or R02107. No gene is listed for this step.

[Further reactions]
Adenine <=> AMP. AMP + Diphosphate <=> Adenine + 5-Phospho-alpha-D-ribose 1-diphosphate (R00190, EC 2.4.2.7). Catalysed by adenine phosphoribosyltransferase: LVJ86_07340.
Hypoxanthine => IMP. IMP + Diphosphate <=> Hypoxanthine + 5-Phospho-alpha-D-ribose 1-diphosphate (R01132, EC 2.4.2.8). Catalysed by hypoxanthine phosphoribosyltransferase: LVJ86_01675.
dGTP => Deoxyguanosine. dGTP + H2O <=> Deoxyguanosine + Triphosphate (R01856, EC 3.1.5.1). Catalysed by dGTPase: LVJ86_06220.
dGMP => Deoxyguanosine. dGMP + H2O <=> Deoxyguanosine + Orthophosphate (R01968, EC 3.1.3.5). Catalysed by 5'/3'-nucleotidase: surE.
Guanine => GMP. GMP + Diphosphate <=> Guanine + 5-Phospho-alpha-D-ribose 1-diphosphate (R01229, EC 2.4.2.8). Catalysed by hypoxanthine phosphoribosyltransferase: LVJ86_01675.
dGMP <=> dGDP. ATP + dGMP <=> ADP + dGDP (R02090, EC 2.7.4.8). Catalysed by guanylate kinase: gmk.
Uracil => UMP. UMP + Diphosphate <=> Uracil + 5-Phospho-alpha-D-ribose 1-diphosphate (R00966, EC 2.4.2.9). Catalysed by uracil phosphoribosyltransferase: upp (LVJ86_04880).
UMP => Uridine. UMP + H2O <=> Uridine + Orthophosphate (R00963, EC 3.1.3.5). Catalysed by 5'/3'-nucleotidase: surE.
Uridine => UMP. ATP + Uridine <=> ADP + UMP (R00964, EC 2.7.1.48). Catalysed by uridine kinase: udk (LVJ86_00475).
Uridine => UMP. GTP + Uridine <=> GDP + UMP (R00968, EC 2.7.1.48). Catalysed by uridine kinase: udk.
Uridine <=> Uracil. Uridine + Orthophosphate <=> Uracil + alpha-D-Ribose 1-phosphate (R01876, EC 2.4.2.2). Catalysed by purine/pyrimidine-nucleoside phosphorylase: LVJ86_07190.
CMP => Cytidine. CMP + H2O <=> Cytidine + Orthophosphate (R00511, EC 3.1.3.5). Catalysed by 5'/3'-nucleotidase: surE.
Cytidine => CMP. ATP + Cytidine <=> ADP + CMP (R00513, EC 2.7.1.48). Catalysed by uridine kinase: udk.
CMP <=> CDP. ATP + CMP <=> ADP + CDP (R00512, EC 2.7.4.25). Catalysed by CMP/dCMP kinase: cmk (LVJ86_04710).
Cytidine => CMP. GTP + Cytidine <=> GDP + CMP (R00517, EC 2.7.1.48). Catalysed by uridine kinase: udk.
Cytidine <=> Cytosine. Cytidine + Orthophosphate <=> Cytosine + alpha-D-Ribose 1-phosphate (R02296, EC 2.4.2.2). Catalysed by purine/pyrimidine-nucleoside phosphorylase: LVJ86_07190.
dUMP => dUDP. ATP + dUMP <=> ADP + dUDP (R02098, EC 2.7.4.9). Catalysed by dTMP kinase: tmk.
dUMP => Deoxyuridine. dUMP + H2O <=> Deoxyuridine + Orthophosphate (R02102, EC 3.1.3.5). Catalysed by 5'/3'-nucleotidase: surE.
dCMP => Deoxycytidine. dCMP + H2O <=> Deoxycytidine + Orthophosphate (R01664, EC 3.1.3.5). Catalysed by 5'/3'-nucleotidase: surE.
dCMP <=> dCDP. ATP + dCMP <=> ADP + dCDP (R01665, EC 2.7.4.25). Catalysed by CMP/dCMP kinase: cmk.
dCTP => dUTP. dCTP + H2O <=> dUTP + Ammonia (R02325, EC 3.5.4.13). Catalysed by dCTP deaminase: dcd (LVJ86_01875).
dTMP => Thymidine. dTMP + H2O <=> Thymidine + Orthophosphate (R01569, EC 3.1.3.5). Catalysed by 5'/3'-nucleotidase: surE.
Thymidine <=> Thymine. Thymidine + Orthophosphate <=> Thymine + 2-Deoxy-D-ribose 1-phosphate (R01570, EC 2.4.2.2). Catalysed by purine/pyrimidine-nucleoside phosphorylase: LVJ86_07190.
dTTP => dTMP. dTTP + H2O <=> dTMP + Diphosphate (R11323, EC 3.6.1.-). Catalysed by nucleoside triphosphate pyrophosphatase: LVJ86_08585.
Adenosine <=> Adenine. Adenosine + Orthophosphate <=> Adenine + alpha-D-Ribose 1-phosphate (R01561, EC 2.4.2.1). Catalysed by purine-nucleoside/S-methyl-5'-thioadenosine phosphorylase / adenosine deaminase: pgeF; purine/pyrimidine-nucleoside phosphorylase: LVJ86_07190.
Xanthine => Xanthosine 5'-phosphate. Xanthosine 5'-phosphate + Diphosphate <=> Xanthine + 5-Phospho-alpha-D-ribose 1-diphosphate (R02142, EC 2.4.2.8). Catalysed by hypoxanthine phosphoribosyltransferase: LVJ86_01675.
Xanthosine 5'-phosphate => Xanthosine. Xanthosine 5'-phosphate + H2O <=> Xanthosine + Orthophosphate (R02719, EC 3.1.3.5). Catalysed by 5'/3'-nucleotidase: surE.
Xanthosine <=> Xanthine. Xanthosine + Orthophosphate <=> Xanthine + alpha-D-Ribose 1-phosphate (R02297, EC 2.4.2.1). Catalysed by purine/pyrimidine-nucleoside phosphorylase: LVJ86_07190.
UTP => UMP. UTP + H2O <=> UMP + Diphosphate (R00662, EC 3.6.1.-). Catalysed by nucleoside triphosphate pyrophosphatase: LVJ86_08585.
CTP => CMP. CTP + H2O <=> CMP + Diphosphate (R00515, EC 3.6.1.-). Catalysed by nucleoside triphosphate pyrophosphatase: LVJ86_08585.
XTP => Xanthosine 5'-phosphate. XTP + H2O <=> Xanthosine 5'-phosphate + Diphosphate (R02720, EC 3.6.1.66). Catalysed by XTP/dITP diphosphohydrolase: rdgB (LVJ86_08155).
dIDP <=> dITP. ATP + dIDP <=> ADP + dITP (R03530, EC 2.7.4.6). Catalysed by nucleoside-diphosphate kinase: ndk.
dITP => 2'-Deoxyinosine 5'-phosphate. dITP + H2O <=> 2'-Deoxyinosine 5'-phosphate + Diphosphate (R03531, EC 3.6.1.66). Catalysed by XTP/dITP diphosphohydrolase: rdgB.
2'-Deoxyinosine 5'-phosphate => Deoxyinosine. 2'-Deoxyinosine 5'-phosphate + H2O <=> Deoxyinosine + Orthophosphate (R12958, EC 3.1.3.5). Catalysed by 5'/3'-nucleotidase: surE.
IDP <=> ITP. ATP + IDP <=> ADP + ITP (R00722, EC 2.7.4.6). Catalysed by nucleoside-diphosphate kinase: ndk.
dAMP <=> dADP. ATP + dAMP <=> ADP + dADP (R01547, EC 2.7.4.3). Catalysed by adenylate kinase: adk.
dAMP => Deoxyadenosine. dAMP + H2O <=> Deoxyadenosine + Orthophosphate (R02088, EC 3.1.3.5). Catalysed by 5'/3'-nucleotidase: surE.

[Modules complete in this genome]
Adenine ribonucleotide biosynthesis, IMP => ADP,ATP (M00049)
Guanine ribonucleotide biosynthesis, IMP => GDP,GTP (M00050)
Pyrimidine ribonucleotide biosynthesis, UMP => UDP/UTP,CDP/CTP (M00052)
Deoxyribonucleotide biosynthesis, ADP/GDP/CDP/UDP => dATP/dGTP/dCTP/dUTP (M00053)
Pyrimidine deoxyribonucleotide biosynthesis, UDP => dTTP (M00938)
